C5-Branched dibasic acid metabolism in Salmonella enteritidis PT4 (strain P125109)
Subsystem of Path2Models BMID000000140322, a genome-scale metabolic model of Salmonella enteritidis PT4 (strain P125109). It holds 5 reactions and 19 genes.
The model assigns no subsystems; reactions are grouped by the KEGG pathway of their KEGG reaction, so a group may be only a fragment of its pathway. Arrows are two-way because the pipeline did not curate directions.

1. R03898, EC 4.2.1.35
   H2O + citraconate(2-) <-> D-erythro-3-methylmalate(2-)  (intracellular)
   Genes: SEN0111 or SEN0112 or SEN0312 or SEN0313
   KEGG R03898

2. (2R,3S)-3-methylmalate:NAD+ oxidoreductase, EC 1.1.1.85, 1.1.1.n5
   NADH(2-) + CO(2) + 2-oxobutanoate <-> D-erythro-3-methylmalate(2-) + NAD(+)  (intracellular)
   Genes: SEN0113
   KEGG R00994

3. (R)-2-Methylmalate hydro-lyase, EC 4.2.1.35
   H2O + citraconate(2-) <-> D-citramalate(2-)  (intracellular)
   Genes: SEN0111 or SEN0112 or SEN0312 or SEN0313
   KEGG R03896

4. pyruvate:pyruvate acetaldehydetransferase (decarboxylating), EC 2.2.1.6, 4.1.3.18
   H(+) + 2 pyruvate <-> CO(2) + 2-acetyllactate  (intracellular)
   Genes: SEN0117 or SEN0118 or SEN3611 or SEN3612 or SEN3707 or SEN3708 or MetaCyc_GH9O_146_MONOMER or MetaCyc_GH9O_147_MONOMER or MetaCyc_GH9O_4707_MONOMER or MetaCyc_GH9O_4708_MONOMER or MetaCyc_GH9O_4836_MONOMER or MetaCyc_GH9O_4837_MONOMER
   KEGG R00006, R00226

5. Itaconate:CoA ligase (ADP-forming), EC 6.2.1.5
   CoA + itaconate(2-) + ATP <-> itaconyl-CoA(5-) + ADP + phosphate  (intracellular)
   Genes: SEN0688 or SEN0689
   KEGG R02404